AGORA2 Escherichia coli TW10828: Transport, periplasmatic (part 6 of 6)
Organism: Escherichia coli TW10828
1142 reactions.

962. Sb_Y (Intermediate Of M4) diffusion extracellular to periplasm (SB_Ytex)
   Sb_Y (Intermediate Of M4) [extracellular space] <=> Sb_Y (Intermediate Of M4) [periplasm]

963. SCH 488128 diffusion extracellular to periplasm (SCH_488128tex)
   SCH 488128 [extracellular space] <=> SCH 488128 [periplasm]

964. Glucuronate transport in via proton symport SCH 488128, periplasmatic (SCH_488128t2pp)
   H+ [periplasm] + SCH 488128 [periplasm] => H+ [cytosol] + SCH 488128 [cytosol]

965. SCH 57871 Glucuronide diffusion extracellular to periplasm (SCH_57871_GLCtex)
   SCH 57871 Glucuronide [extracellular space] <=> SCH 57871 Glucuronide [periplasm]

966. Glucuronate transport in via proton symport SCH 57871 Glucuronide, periplasmatic (SCH_57871_GLCt2pp)
   H+ [periplasm] + SCH 57871 Glucuronide [periplasm] => H+ [cytosol] + SCH 57871 Glucuronide [cytosol]

967. beta-glucuronidase reaction product export SCH 57871, periplasmatic (SCH_57871tepp)
   SCH 57871 [cytosol] => SCH 57871 [periplasm]

968. SCH 57871 diffusion extracellular to periplasm (SCH_57871tex)
   SCH 57871 [extracellular space] <=> SCH 57871 [periplasm]

969. selenite diffusion extracellular to periplasm (SELNItex)
   selenite [extracellular space] <=> selenite [periplasm]

970. selenate diffusion extracellular to periplasm (SELtex)
   selenate [extracellular space] <=> selenate [periplasm]

971. D-serine diffusion extracellular to periplasm (SER_Dtex)
   D-serine [extracellular space] <=> D-serine [periplasm]

972. d_Serine transport via proton symport, periplasmatic (DSERt2rpp)
   H+ [periplasm] + D-serine [periplasm] <=> H+ [cytosol] + D-serine [cytosol]

973. L-serine diffusion extracellular to periplasm (SER_Ltex)
   L-serine [extracellular space] <=> L-serine [periplasm]

974. Major Facilitator (Mfs) Tcdb:2.A.18.8.1, periplasmatic (r2471pp)
   H+ [periplasm] + L-serine [periplasm] => H+ [cytosol] + L-serine [cytosol]

975. Major Facilitator (Mfs) Tcdb:2.A.1.44.1, periplasmatic (r2526pp)
   L-serine [periplasm] <=> L-serine [cytosol]

976. Nw 1689 Acyl Glucuronide diffusion extracellular to periplasm (SFND_1689_GLCtex)
   Nw 1689 Acyl Glucuronide [extracellular space] <=> Nw 1689 Acyl Glucuronide [periplasm]

977. Glucuronate transport in via proton symport Nw 1689 Acyl Glucuronide, periplasmatic (SFND_1689_GLCt2pp)
   H+ [periplasm] + Nw 1689 Acyl Glucuronide [periplasm] => H+ [cytosol] + Nw 1689 Acyl Glucuronide [cytosol]

978. beta-glucuronidase reaction product export Nw 1689 (N-Dealkylated Safinamide), periplasmatic (SFND_1689tepp)
   Nw 1689 (N-Dealkylated Safinamide) [cytosol] => Nw 1689 (N-Dealkylated Safinamide) [periplasm]

979. Nw 1689 (N-Dealkylated Safinamide) diffusion extracellular to periplasm (SFND_1689tex)
   Nw 1689 (N-Dealkylated Safinamide) [extracellular space] <=> Nw 1689 (N-Dealkylated Safinamide) [periplasm]

980. Sulfathiazole Glucuronide diffusion extracellular to periplasm (SFTZ_GLCtex)
   Sulfathiazole Glucuronide [extracellular space] <=> Sulfathiazole Glucuronide [periplasm]

981. Glucuronate transport in via proton symport Sulfathiazole Glucuronide, periplasmatic (SFTZ_GLCt2pp)
   H+ [periplasm] + Sulfathiazole Glucuronide [periplasm] => H+ [cytosol] + Sulfathiazole Glucuronide [cytosol]

982. beta-glucuronidase reaction product export Sulfathiazole, periplasmatic (SFTZtepp)
   Sulfathiazole [cytosol] => Sulfathiazole [periplasm]

983. Sulfathiazole diffusion extracellular to periplasm (SFTZtex)
   Sulfathiazole [extracellular space] <=> Sulfathiazole [periplasm]

984. Siroheme diffusion extracellular to periplasm (SHEMEtex)
   Siroheme [extracellular space] <=> Siroheme [periplasm]

985. Siroheme transport via ABC system, periplasmatic (SHEMEabcpp)
   ATP [cytosol] + H2O [cytosol] + Siroheme [periplasm] => ADP [cytosol] + H+ [cytosol] + phosphate [cytosol] + Siroheme [cytosol]

986. simvastatin-acyl-glucuronide diffusion extracellular to periplasm (SIMVGLUCtex)
   simvastatin-acyl-glucuronide [extracellular space] <=> simvastatin-acyl-glucuronide [periplasm]

987. Glucuronate transport in via proton symport simvastatin-acyl-glucuronide, periplasmatic (SIMVGLUCt2pp)
   H+ [periplasm] + simvastatin-acyl-glucuronide [periplasm] => H+ [cytosol] + simvastatin-acyl-glucuronide [cytosol]

988. 2-Sulfamoylacetylphenol Glucuronide diffusion extracellular to periplasm (SMAP_GLCtex)
   2-Sulfamoylacetylphenol Glucuronide [extracellular space] <=> 2-Sulfamoylacetylphenol Glucuronide [periplasm]

989. Glucuronate transport in via proton symport 2-Sulfamoylacetylphenol Glucuronide, periplasmatic (SMAP_GLCt2pp)
   H+ [periplasm] + 2-Sulfamoylacetylphenol Glucuronide [periplasm] => H+ [cytosol] + 2-Sulfamoylacetylphenol Glucuronide [cytosol]

990. beta-glucuronidase reaction product export 2-Sulfamoylacetylphenol, periplasmatic (SMAPtepp)
   2-Sulfamoylacetylphenol [cytosol] => 2-Sulfamoylacetylphenol [periplasm]

991. 2-Sulfamoylacetylphenol diffusion extracellular to periplasm (SMAPtex)
   2-Sulfamoylacetylphenol [extracellular space] <=> 2-Sulfamoylacetylphenol [periplasm]

992. beta-glucuronidase reaction product export simvastatin dihydroxy acid form, periplasmatic (SMVACIDtepp)
   simvastatin dihydroxy acid form [cytosol] => simvastatin dihydroxy acid form [periplasm]

993. simvastatin dihydroxy acid form diffusion extracellular to periplasm (SMVACIDtex)
   simvastatin dihydroxy acid form [extracellular space] <=> simvastatin dihydroxy acid form [periplasm]

994. SN38 glucuronide diffusion extracellular to periplasm (SN38Gtex)
   SN38 glucuronide [extracellular space] <=> SN38 glucuronide [periplasm]

995. Glucuronate transport in via proton symport SN38 glucuronide, periplasmatic (SN38Gt2pp)
   H+ [periplasm] + SN38 glucuronide [periplasm] => H+ [cytosol] + SN38 glucuronide [cytosol]

996. beta-glucuronidase reaction product export SN-38 (active metabolite of irinotecan), periplasmatic (SN38tepp)
   SN-38 [cytosol] => SN-38 [periplasm]

997. SN-38 diffusion extracellular to periplasm (SN38tex)
   SN-38 [extracellular space] <=> SN-38 [periplasm]

998. sulfate diffusion extracellular to periplasm (SO4tex)
   sulfate [extracellular space] <=> sulfate [periplasm]

999. sulfate transport in via proton symport, periplasmatic (SO4t2pp)
   H+ [periplasm] + sulfate [periplasm] <=> H+ [cytosol] + sulfate [cytosol]

1000. sulfate transport via ABC system, periplasmatic (SULabcpp), EC 3.6.3.25
   ATP [cytosol] + H2O [cytosol] + sulfate [periplasm] => ADP [cytosol] + H+ [cytosol] + phosphate [cytosol] + sulfate [cytosol]

1001. Spermidine diffusion extracellular to periplasm (SPMDtex)
   Spermidine [extracellular space] <=> Spermidine [periplasm]

1002. spermidine transport via ABC system, periplasmatic (SPMDabcpp), EC 3.6.3.31
   ATP [cytosol] + H2O [cytosol] + Spermidine [periplasm] => ADP [cytosol] + H+ [cytosol] + phosphate [cytosol] + Spermidine [cytosol]

1003. Sulfinpyrazone Glucuronide diffusion extracellular to periplasm (SPZ_GLCtex)
   Sulfinpyrazone Glucuronide [extracellular space] <=> Sulfinpyrazone Glucuronide [periplasm]

1004. Glucuronate transport in via proton symport Sulfinpyrazone Glucuronide, periplasmatic (SPZ_GLCt2pp)
   H+ [periplasm] + Sulfinpyrazone Glucuronide [periplasm] => H+ [cytosol] + Sulfinpyrazone Glucuronide [cytosol]

1005. Sulfinpyrazone Sulfone Glucuronide diffusion extracellular to periplasm (SPZ_SFN_GLCtex)
   Sulfinpyrazone Sulfone Glucuronide [extracellular space] <=> Sulfinpyrazone Sulfone Glucuronide [periplasm]

1006. Glucuronate transport in via proton symport Sulfinpyrazone Sulfone Glucuronide, periplasmatic (SPZ_SFN_GLCt2pp)
   H+ [periplasm] + Sulfinpyrazone Sulfone Glucuronide [periplasm] => H+ [cytosol] + Sulfinpyrazone Sulfone Glucuronide [cytosol]

1007. beta-glucuronidase reaction product export Sulfinpyrazone Sulfone, periplasmatic (SPZ_SFNtepp)
   Sulfinpyrazone Sulfone [cytosol] => Sulfinpyrazone Sulfone [periplasm]

1008. Sulfinpyrazone Sulfone diffusion extracellular to periplasm (SPZ_SFNtex)
   Sulfinpyrazone Sulfone [extracellular space] <=> Sulfinpyrazone Sulfone [periplasm]

1009. beta-glucuronidase reaction product export Sulfinpyrazone, periplasmatic (SPZtepp)
   Sulfinpyrazone [cytosol] => Sulfinpyrazone [periplasm]

1010. Sulfinpyrazone diffusion extracellular to periplasm (SPZtex)
   Sulfinpyrazone [extracellular space] <=> Sulfinpyrazone [periplasm]

1011. Sitagliptin M3 (Ether Glucuronide Conjugate Of A Hydroxylated Derivative) diffusion extracellular to periplasm (STG_M3tex)
   Sitagliptin M3 (Ether Glucuronide Conjugate Of A Hydroxylated Derivative) [extracellular space] <=> Sitagliptin M3 (Ether Glucuronide Conjugate Of A Hydroxylated Derivative) [periplasm]

1012. Glucuronate transport in via proton symport Sitagliptin M3 (Ether Glucuronide Conjugate Of A Hydroxylated Derivative), periplasm... <Preview truncated at 128 characters> (STG_M3t2pp)
   H+ [periplasm] + Sitagliptin M3 (Ether Glucuronide Conjugate Of A Hydroxylated Derivative) [periplasm] => H+ [cytosol] + Sitagliptin M3 (Ether Glucuronide Conjugate Of A Hydroxylated Derivative) [cytosol]

1013. Sitagliptin M4 (N-Carbomyl Glucuronide Conjugate) diffusion extracellular to periplasm (STG_M4tex)
   Sitagliptin M4 (N-Carbomyl Glucuronide Conjugate) [extracellular space] <=> Sitagliptin M4 (N-Carbomyl Glucuronide Conjugate) [periplasm]

1014. Glucuronate transport in via proton symport Sitagliptin M4 (N-Carbomyl Glucuronide Conjugate), periplasmatic (STG_M4t2pp)
   H+ [periplasm] + Sitagliptin M4 (N-Carbomyl Glucuronide Conjugate) [periplasm] => H+ [cytosol] + Sitagliptin M4 (N-Carbomyl Glucuronide Conjugate) [cytosol]

1015. beta-glucuronidase reaction product export Sitagliptin, periplasmatic (STGtepp)
   Sitagliptin [cytosol] => Sitagliptin [periplasm]

1016. Sitagliptin diffusion extracellular to periplasm (STGtex)
   Sitagliptin [extracellular space] <=> Sitagliptin [periplasm]

1017. Sucrose diffusion extracellular to periplasm (SUCRtex)
   Sucrose [extracellular space] <=> Sucrose [periplasm]

1018. sucrose transport via PEP:Pyr PTS, periplasmatic (SUCptspp)
   Phosphoenolpyruvate [cytosol] + Sucrose [periplasm] => Pyruvate [cytosol] + Sucrose 6-phosphate [cytosol]

1019. sulfoacetate diffusion extracellular to periplasm (SULFACtex)
   sulfoacetate [extracellular space] <=> sulfoacetate [periplasm]

1020. sulfoacetate transport via ABC system, periplasmatic (SULFACabcpp)
   ATP [cytosol] + H2O [cytosol] + sulfoacetate [periplasm] => ADP [cytosol] + H+ [cytosol] + phosphate [cytosol] + sulfoacetate [cytosol]

1021. S-4-Hydroxywarfarin Glucuronate diffusion extracellular to periplasm (S_4OH_WARF_GLCtex)
   S-4-Hydroxywarfarin Glucuronate [extracellular space] <=> S-4-Hydroxywarfarin Glucuronate [periplasm]

1022. Glucuronate transport in via proton symport S-4-Hydroxywarfarin Glucuronate, periplasmatic (S_4OH_WARF_GLCt2pp)
   S-4-Hydroxywarfarin Glucuronate [periplasm] + H+ [periplasm] => S-4-Hydroxywarfarin Glucuronate [cytosol] + H+ [cytosol]

1023. beta-glucuronidase reaction product export S-4-Hydroxywarfarin, periplasmatic (S_4OH_WARFtepp)
   S-4-Hydroxywarfarin [cytosol] => S-4-Hydroxywarfarin [periplasm]

1024. S-4-Hydroxywarfarin diffusion extracellular to periplasm (S_4OH_WARFtex)
   S-4-Hydroxywarfarin [extracellular space] <=> S-4-Hydroxywarfarin [periplasm]

1025. S-6-Hydroxywarfarin Glucuronate diffusion extracellular to periplasm (S_6OH_WARF_GLCtex)
   S-6-Hydroxywarfarin Glucuronate [extracellular space] <=> S-6-Hydroxywarfarin Glucuronate [periplasm]

1026. Glucuronate transport in via proton symport S-6-Hydroxywarfarin Glucuronate, periplasmatic (S_6OH_WARF_GLCt2pp)
   S-6-Hydroxywarfarin Glucuronate [periplasm] + H+ [periplasm] => S-6-Hydroxywarfarin Glucuronate [cytosol] + H+ [cytosol]

1027. beta-glucuronidase reaction product export S-6-Hydroxywarfarin, periplasmatic (S_6OH_WARFtepp)
   S-6-Hydroxywarfarin [cytosol] => S-6-Hydroxywarfarin [periplasm]

1028. S-6-Hydroxywarfarin diffusion extracellular to periplasm (S_6OH_WARFtex)
   S-6-Hydroxywarfarin [extracellular space] <=> S-6-Hydroxywarfarin [periplasm]

1029. D-Tagaturonate diffusion extracellular to periplasm (TAGURtex)
   D-Tagaturonate [extracellular space] <=> D-Tagaturonate [periplasm]

1030. D-Tagaturonate transport via ABC system, periplasmatic (TAGURabcpp)
   ATP [cytosol] + H2O [cytosol] + D-Tagaturonate [periplasm] => ADP [cytosol] + H+ [cytosol] + phosphate [cytosol] + D-Tagaturonate [cytosol]

1031. N-(2-Methyl-3-Chlorophenyl)-Anthranilic Acid diffusion extracellular to periplasm (TATtex)
   N-(2-Methyl-3-Chlorophenyl)-Anthranilic Acid [extracellular space] <=> N-(2-Methyl-3-Chlorophenyl)-Anthranilic Acid [periplasm]

1032. Glucuronate transport in via proton symport N-(2-Methyl-3-Chlorophenyl)-Anthranilic Acid, periplasmatic (TATt2pp)
   H+ [periplasm] + N-(2-Methyl-3-Chlorophenyl)-Anthranilic Acid [periplasm] => H+ [cytosol] + N-(2-Methyl-3-Chlorophenyl)-Anthranilic Acid [cytosol]

1033. Taurine diffusion extracellular to periplasm (TAURtex)
   Taurine [extracellular space] <=> Taurine [periplasm]

1034. taurine transport via ABC system, periplasmatic (TAURabcpp), EC 3.6.3.36
   ATP [cytosol] + H2O [cytosol] + Taurine [periplasm] => ADP [cytosol] + H+ [cytosol] + phosphate [cytosol] + Taurine [cytosol]

1035. Troglitazone Glucuronide diffusion extracellular to periplasm (TGZ_GLCtex)
   Troglitazone Glucuronide [extracellular space] <=> Troglitazone Glucuronide [periplasm]

1036. Glucuronate transport in via proton symport Troglitazone Glucuronide, periplasmatic (TGZ_GLCt2pp)
   H+ [periplasm] + Troglitazone Glucuronide [periplasm] => H+ [cytosol] + Troglitazone Glucuronide [cytosol]

1037. beta-glucuronidase reaction product export Troglitazone, periplasmatic (TGZtepp)
   Troglitazone [cytosol] => Troglitazone [periplasm]

1038. Troglitazone diffusion extracellular to periplasm (TGZtex)
   Troglitazone [extracellular space] <=> Troglitazone [periplasm]

1039. Tetrahydrofolate secretion, periplasmatic (THFtepp)
   5,6,7,8-Tetrahydrofolate [cytosol] => 5,6,7,8-Tetrahydrofolate [periplasm]

1040. 5,6,7,8-Tetrahydrofolate diffusion extracellular to periplasm (THFtex)
   5,6,7,8-Tetrahydrofolate [extracellular space] <=> 5,6,7,8-Tetrahydrofolate [periplasm]

1041. Thiamin diffusion extracellular to periplasm (THMtex)
   Thiamin [extracellular space] <=> Thiamin [periplasm]

1042. thiamine transport via ABC system, periplasmatic (THMabcpp)
   ATP [cytosol] + H2O [cytosol] + Thiamin [periplasm] => ADP [cytosol] + H+ [cytosol] + phosphate [cytosol] + Thiamin [cytosol]

1043. Thiamine export via diffusion, periplasmatic (THMtepp)
   Thiamin [cytosol] => Thiamin [periplasm]

1044. L-threonine diffusion extracellular to periplasm (THR_Ltex)
   L-threonine [extracellular space] <=> L-threonine [periplasm]

1045. L-threonine reversible transport via proton symport, periplasmatic (THRt2rpp)
   H+ [periplasm] + L-threonine [periplasm] <=> H+ [cytosol] + L-threonine [cytosol]

1046. beta-glucuronidase reaction product export thiomethyl-sulphoxide-conjugate-acetaminophen, periplasmatic (THSACMPtepp)
   thiomethyl-sulphoxide-conjugate-acetaminophen [cytosol] => thiomethyl-sulphoxide-conjugate-acetaminophen [periplasm]

1047. thiomethyl-sulphoxide-conjugate-acetaminophen diffusion extracellular to periplasm (THSACMPtex)
   thiomethyl-sulphoxide-conjugate-acetaminophen [extracellular space] <=> thiomethyl-sulphoxide-conjugate-acetaminophen [periplasm]

1048. Thymidine diffusion extracellular to periplasm (THYMDtex)
   Thymidine [extracellular space] <=> Thymidine [periplasm]

1049. Thymidine Transport in via Proton Symport Reversible, periplasmatic (THMDt2rpp)
   H+ [periplasm] + Thymidine [periplasm] <=> H+ [cytosol] + Thymidine [cytosol]

1050. Thymidine Transport in via Sodium Symport, periplasmatic (THMDt4pp)
   Sodium [periplasm] + Thymidine [periplasm] => Sodium [cytosol] + Thymidine [cytosol]

1051. beta-glucuronidase reaction product export Tolfenamic Acid 1A, periplasmatic (TLF_A_1Atepp)
   Tolfenamic Acid 1A [cytosol] => Tolfenamic Acid 1A [periplasm]

1052. Tolfenamic Acid 1A diffusion extracellular to periplasm (TLF_A_1Atex)
   Tolfenamic Acid 1A [extracellular space] <=> Tolfenamic Acid 1A [periplasm]

1053. beta-glucuronidase reaction product export Tolfenamic Acid 1B, periplasmatic (TLF_A_1Btepp)
   Tolfenamic Acid 1B [cytosol] => Tolfenamic Acid 1B [periplasm]

1054. Tolfenamic Acid 1B diffusion extracellular to periplasm (TLF_A_1Btex)
   Tolfenamic Acid 1B [extracellular space] <=> Tolfenamic Acid 1B [periplasm]

1055. beta-glucuronidase reaction product export Tolfenamic Acid 1X, periplasmatic (TLF_A_1Xtepp)
   Tolfenamic Acid 1X [cytosol] => Tolfenamic Acid 1X [periplasm]

1056. Tolfenamic Acid 1X diffusion extracellular to periplasm (TLF_A_1Xtex)
   Tolfenamic Acid 1X [extracellular space] <=> Tolfenamic Acid 1X [periplasm]

1057. beta-glucuronidase reaction product export Tolfenamic Acid 2A, periplasmatic (TLF_A_2Atepp)
   Tolfenamic Acid 2A [cytosol] => Tolfenamic Acid 2A [periplasm]

1058. Tolfenamic Acid 2A diffusion extracellular to periplasm (TLF_A_2Atex)
   Tolfenamic Acid 2A [extracellular space] <=> Tolfenamic Acid 2A [periplasm]

1059. beta-glucuronidase reaction product export Tolfenamic Acid 2, periplasmatic (TLF_A_2tepp)
   Tolfenamic Acid 2 [cytosol] => Tolfenamic Acid 2 [periplasm]

1060. Tolfenamic Acid 2 diffusion extracellular to periplasm (TLF_A_2tex)
   Tolfenamic Acid 2 [extracellular space] <=> Tolfenamic Acid 2 [periplasm]

1061. beta-glucuronidase reaction product export Tolfenamic Acid 3, periplasmatic (TLF_A_3tepp)
   Tolfenamic Acid 3 [cytosol] => Tolfenamic Acid 3 [periplasm]

1062. Tolfenamic Acid 3 diffusion extracellular to periplasm (TLF_A_3tex)
   Tolfenamic Acid 3 [extracellular space] <=> Tolfenamic Acid 3 [periplasm]

1063. beta-glucuronidase reaction product export Tolfenamic Acid 4, periplasmatic (TLF_A_4tepp)
   Tolfenamic Acid 4 [cytosol] => Tolfenamic Acid 4 [periplasm]

1064. Tolfenamic Acid 4 diffusion extracellular to periplasm (TLF_A_4tex)
   Tolfenamic Acid 4 [extracellular space] <=> Tolfenamic Acid 4 [periplasm]

1065. N-(2-Hydroxymethyl-3-Chlorophenyl)-Anthranilic Acid  diffusion extracellular to periplasm (TLF_A_M1tex)
   N-(2-Hydroxymethyl-3-Chlorophenyl)-Anthranilic Acid [extracellular space] <=> N-(2-Hydroxymethyl-3-Chlorophenyl)-Anthranilic Acid [periplasm]

1066. Glucuronate transport in via proton symport N-(2-Hydroxymethyl-3-Chlorophenyl)-Anthranilic Acid, periplasmatic (TLF_A_M1t2pp)
   H+ [periplasm] + N-(2-Hydroxymethyl-3-Chlorophenyl)-Anthranilic Acid [periplasm] => H+ [cytosol] + N-(2-Hydroxymethyl-3-Chlorophenyl)-Anthranilic Acid [cytosol]

1067. N-(2-Hydroxymethyl-3-Chloro-4-Hydroxyphenyl)-Anthranilic Acid  diffusion extracellular to periplasm (TLF_A_M2tex)
   N-(2-Hydroxymethyl-3-Chloro-4-Hydroxyphenyl)-Anthranilic Acid [extracellular space] <=> N-(2-Hydroxymethyl-3-Chloro-4-Hydroxyphenyl)-Anthranilic Acid [periplasm]

1068. Glucuronate transport in via proton symport N-(2-Hydroxymethyl-3-Chloro-4-Hydroxyphenyl)-Anthranilic Acid, periplasmatic (TLF_A_M2t2pp)
   H+ [periplasm] + N-(2-Hydroxymethyl-3-Chloro-4-Hydroxyphenyl)-Anthranilic Acid [periplasm] => H+ [cytosol] + N-(2-Hydroxymethyl-3-Chloro-4-Hydroxyphenyl)-Anthranilic Acid [cytosol]

1069. N-(2-Formyl-3-Chlorophenyl) Anthranilic Acid  diffusion extracellular to periplasm (TLF_A_M3tex)
   N-(2-Formyl-3-Chlorophenyl) Anthranilic Acid [extracellular space] <=> N-(2-Formyl-3-Chlorophenyl) Anthranilic Acid [periplasm]

1070. Glucuronate transport in via proton symport N-(2-Formyl-3-Chlorophenyl) Anthranilic Acid, periplasmatic (TLF_A_M3t2pp)
   H+ [periplasm] + N-(2-Formyl-3-Chlorophenyl) Anthranilic Acid [periplasm] => H+ [cytosol] + N-(2-Formyl-3-Chlorophenyl) Anthranilic Acid [cytosol]

1071. Tolfenamic Acid M4A diffusion extracellular to periplasm (TLF_A_M4Atex)
   Tolfenamic Acid M4A [extracellular space] <=> Tolfenamic Acid M4A [periplasm]

1072. Glucuronate transport in via proton symport Tolfenamic Acid M4A, periplasmatic (TLF_A_M4At2pp)
   H+ [periplasm] + Tolfenamic Acid M4A [periplasm] => H+ [cytosol] + Tolfenamic Acid M4A [cytosol]

1073. N-(2-Methyl-3- Chloro-4-Hydroxyphenyl)-Anthranilic Acid  diffusion extracellular to periplasm (TLF_A_M4tex)
   N-(2-Methyl-3- Chloro-4-Hydroxyphenyl)-Anthranilic Acid [extracellular space] <=> N-(2-Methyl-3- Chloro-4-Hydroxyphenyl)-Anthranilic Acid [periplasm]

1074. Glucuronate transport in via proton symport N-(2-Methyl-3- Chloro-4-Hydroxyphenyl)-Anthranilic Acid, periplasmatic (TLF_A_M4t2pp)
   H+ [periplasm] + N-(2-Methyl-3- Chloro-4-Hydroxyphenyl)-Anthranilic Acid [periplasm] => H+ [cytosol] + N-(2-Methyl-3- Chloro-4-Hydroxyphenyl)-Anthranilic Acid [cytosol]

1075. Tolfenamic Acid M5A diffusion extracellular to periplasm (TLF_A_M5Atex)
   Tolfenamic Acid M5A [extracellular space] <=> Tolfenamic Acid M5A [periplasm]

1076. Glucuronate transport in via proton symport Tolfenamic Acid M5A, periplasmatic (TLF_A_M5At2pp)
   H+ [periplasm] + Tolfenamic Acid M5A [periplasm] => H+ [cytosol] + Tolfenamic Acid M5A [cytosol]

1077. Tolfenamic Acid M5B diffusion extracellular to periplasm (TLF_A_M5Btex)
   Tolfenamic Acid M5B [extracellular space] <=> Tolfenamic Acid M5B [periplasm]

1078. Glucuronate transport in via proton symport Tolfenamic Acid M5B, periplasmatic (TLF_A_M5Bt2pp)
   H+ [periplasm] + Tolfenamic Acid M5B [periplasm] => H+ [cytosol] + Tolfenamic Acid M5B [cytosol]

1079. N-(2-Methyl-3-Chloro-5-Hydroxyphenyl)-Anthranilic Acid  diffusion extracellular to periplasm (TLF_A_M5tex)
   N-(2-Methyl-3-Chloro-5-Hydroxyphenyl)-Anthranilic Acid [extracellular space] <=> N-(2-Methyl-3-Chloro-5-Hydroxyphenyl)-Anthranilic Acid [periplasm]

1080. Glucuronate transport in via proton symport N-(2-Methyl-3-Chloro-5-Hydroxyphenyl)-Anthranilic Acid, periplasmatic (TLF_A_M5t2pp)
   H+ [periplasm] + N-(2-Methyl-3-Chloro-5-Hydroxyphenyl)-Anthranilic Acid [periplasm] => H+ [cytosol] + N-(2-Methyl-3-Chloro-5-Hydroxyphenyl)-Anthranilic Acid [cytosol]

1081. beta-glucuronidase reaction product export N-(2-Methyl-3-Chloro-5-Hydroxyphenyl)-Anthranilic Acid, periplasmatic (TLF_A_M5tepp)
   N-(2-Methyl-3-Chloro-5-Hydroxyphenyl)-Anthranilic Acid [cytosol] => N-(2-Methyl-3-Chloro-5-Hydroxyphenyl)-Anthranilic Acid [periplasm]

1082. N-(2-Carboxy-3-Chlorophenyl)-Anthranilic Acid  diffusion extracellular to periplasm (TLF_A_M6tex)
   N-(2-Carboxy-3-Chlorophenyl)-Anthranilic Acid [extracellular space] <=> N-(2-Carboxy-3-Chlorophenyl)-Anthranilic Acid [periplasm]

1083. Glucuronate transport in via proton symport N-(2-Carboxy-3-Chlorophenyl)-Anthranilic Acid, periplasmatic (TLF_A_M6t2pp)
   H+ [periplasm] + N-(2-Carboxy-3-Chlorophenyl)-Anthranilic Acid [periplasm] => H+ [cytosol] + N-(2-Carboxy-3-Chlorophenyl)-Anthranilic Acid [cytosol]

1084. N-(2-Methyl-3-Chloro-4-Metoxyphenyl)-Anthranilic Acid  diffusion extracellular to periplasm (TLF_A_M9tex)
   N-(2-Methyl-3-Chloro-4-Metoxyphenyl)-Anthranilic Acid [extracellular space] <=> N-(2-Methyl-3-Chloro-4-Metoxyphenyl)-Anthranilic Acid [periplasm]

1085. Glucuronate transport in via proton symport N-(2-Methyl-3-Chloro-4-Metoxyphenyl)-Anthranilic Acid, periplasmatic (TLF_A_M9t2pp)
   H+ [periplasm] + N-(2-Methyl-3-Chloro-4-Metoxyphenyl)-Anthranilic Acid [periplasm] => H+ [cytosol] + N-(2-Methyl-3-Chloro-4-Metoxyphenyl)-Anthranilic Acid [cytosol]

1086. beta-glucuronidase reaction product export Tolfenamic Acid, periplasmatic (TLF_Atepp)
   Tolfenamic Acid [cytosol] => Tolfenamic Acid [periplasm]

1087. Tolfenamic Acid diffusion extracellular to periplasm (TLF_Atex)
   Tolfenamic Acid [extracellular space] <=> Tolfenamic Acid [periplasm]

1088. Telmisartan Glucuronide diffusion extracellular to periplasm (TLMS_GLCtex)
   Telmisartan Glucuronide [extracellular space] <=> Telmisartan Glucuronide [periplasm]

1089. Glucuronate transport in via proton symport Telmisartan Glucuronide, periplasmatic (TLMS_GLCt2pp)
   H+ [periplasm] + Telmisartan Glucuronide [periplasm] => H+ [cytosol] + Telmisartan Glucuronide [cytosol]

1090. beta-glucuronidase reaction product export Telmisartan, periplasmatic (TLMStepp)
   Telmisartan [cytosol] => Telmisartan [periplasm]

1091. Telmisartan diffusion extracellular to periplasm (TLMStex)
   Telmisartan [extracellular space] <=> Telmisartan [periplasm]

1092. beta-glucuronidase reaction product export thiomethyl-conjugate-acetaminophen, periplasmatic (TMACMPtepp)
   thiomethyl-conjugate-acetaminophen [cytosol] => thiomethyl-conjugate-acetaminophen [periplasm]

1093. thiomethyl-conjugate-acetaminophen diffusion extracellular to periplasm (TMACMPtex)
   thiomethyl-conjugate-acetaminophen [extracellular space] <=> thiomethyl-conjugate-acetaminophen [periplasm]

1094. Trimethylamine N-oxide diffusion extracellular to periplasm (TMAOtex)
   Trimethylamine N-oxide [extracellular space] <=> Trimethylamine N-oxide [periplasm]

1095. trimethylamine diffusion extracellular to periplasm (TMAtex)
   trimethylamine [extracellular space] <=> trimethylamine [periplasm]

1096. Tolcapone N-Acetyl Amino Glucuronide diffusion extracellular to periplasm (TOLCP_AC_GLCtex)
   Tolcapone N-Acetyl Amino Glucuronide [extracellular space] <=> Tolcapone N-Acetyl Amino Glucuronide [periplasm]

1097. Glucuronate transport in via proton symport Tolcapone N-Acetyl Amino Glucuronide, periplasmatic (TOLCP_AC_GLCt2pp)
   H+ [periplasm] + Tolcapone N-Acetyl Amino Glucuronide [periplasm] => H+ [cytosol] + Tolcapone N-Acetyl Amino Glucuronide [cytosol]

1098. beta-glucuronidase reaction product export Tolcapone N-Acetyl Amino Metabolite, periplasmatic (TOLCP_ACtepp)
   Tolcapone N-Acetyl Amino Metabolite [cytosol] => Tolcapone N-Acetyl Amino Metabolite [periplasm]

1099. Tolcapone N-Acetyl Amino Metabolite diffusion extracellular to periplasm (TOLCP_ACtex)
   Tolcapone N-Acetyl Amino Metabolite [extracellular space] <=> Tolcapone N-Acetyl Amino Metabolite [periplasm]

1100. Tolcapone Amine Glucuronide diffusion extracellular to periplasm (TOLCP_AM_GLCtex)
   Tolcapone Amine Glucuronide [extracellular space] <=> Tolcapone Amine Glucuronide [periplasm]

1101. Glucuronate transport in via proton symport Tolcapone Amine Glucuronide, periplasmatic (TOLCP_AM_GLCt2pp)
   H+ [periplasm] + Tolcapone Amine Glucuronide [periplasm] => H+ [cytosol] + Tolcapone Amine Glucuronide [cytosol]

1102. beta-glucuronidase reaction product export Tolcapone Amine Derivative, periplasmatic (TOLCP_AMtepp)
   Tolcapone Amine Derivative [cytosol] => Tolcapone Amine Derivative [periplasm]

1103. Tolcapone Amine Derivative diffusion extracellular to periplasm (TOLCP_AMtex)
   Tolcapone Amine Derivative [extracellular space] <=> Tolcapone Amine Derivative [periplasm]

1104. Tolcapone 3-Beta-D-Glucuronide diffusion extracellular to periplasm (TOLCP_GLCtex)
   Tolcapone 3-Beta-D-Glucuronide [extracellular space] <=> Tolcapone 3-Beta-D-Glucuronide [periplasm]

1105. Glucuronate transport in via proton symport Tolcapone 3-Beta-D-Glucuronide, periplasmatic (TOLCP_GLCt2pp)
   H+ [periplasm] + Tolcapone 3-Beta-D-Glucuronide [periplasm] => H+ [cytosol] + Tolcapone 3-Beta-D-Glucuronide [cytosol]

1106. beta-glucuronidase reaction product export Tolcapone?Ñ?è, periplasmatic (TOLCPtepp)
   Tolcapone [cytosol] => Tolcapone [periplasm]

1107. Tolcapone?Ñ?è diffusion extracellular to periplasm (TOLCPtex)
   Tolcapone [extracellular space] <=> Tolcapone [periplasm]

1108. beta-glucuronidase reaction product export Tempol Hydroxylamine, periplasmatic (TPNOHtepp)
   Tempol Hydroxylamine [cytosol] => Tempol Hydroxylamine [periplasm]

1109. Tempol Hydroxylamine diffusion extracellular to periplasm (TPNOHtex)
   Tempol Hydroxylamine [extracellular space] <=> Tempol Hydroxylamine [periplasm]

1110. Tempol 1-O-Glucuronide And 4-O-Glucoside diffusion extracellular to periplasm (TPNO_1GLC_4Gtex)
   Tempol 1-O-Glucuronide And 4-O-Glucoside [extracellular space] <=> Tempol 1-O-Glucuronide And 4-O-Glucoside [periplasm]

1111. Glucuronate transport in via proton symport Tempol 1-O-Glucuronide And 4-O-Glucoside, periplasmatic (TPNO_1GLC_4Gt2pp)
   H+ [periplasm] + Tempol 1-O-Glucuronide And 4-O-Glucoside [periplasm] => H+ [cytosol] + Tempol 1-O-Glucuronide And 4-O-Glucoside [cytosol]

1112. Tempol 4-O-Glucuronide diffusion extracellular to periplasm (TPNO_4GLCtex)
   Tempol 4-O-Glucuronide [extracellular space] <=> Tempol 4-O-Glucuronide [periplasm]

1113. Glucuronate transport in via proton symport Tempol 4-O-Glucuronide, periplasmatic (TPNO_4GLCt2pp)
   H+ [periplasm] + Tempol 4-O-Glucuronide [periplasm] => H+ [cytosol] + Tempol 4-O-Glucuronide [cytosol]

1114. beta-glucuronidase reaction product export Tempol 4-O-Glucoside, periplasmatic (TPNO_4Gtepp)
   Tempol 4-O-Glucoside [cytosol] => Tempol 4-O-Glucoside [periplasm]

1115. Tempol 4-O-Glucoside diffusion extracellular to periplasm (TPNO_4Gtex)
   Tempol 4-O-Glucoside [extracellular space] <=> Tempol 4-O-Glucoside [periplasm]

1116. Trehalose diffusion extracellular to periplasm (TREtex)
   Trehalose [extracellular space] <=> Trehalose [periplasm]

1117. trehalose transport via PEP:Pyr PTS, periplasmatic (TREptspp), EC 2.7.1.69
   Phosphoenolpyruvate [cytosol] + Trehalose [periplasm] => Pyruvate [cytosol] + alpha,alpha-Trehalose 6-phosphate [cytosol]

1118. L-tryptophan diffusion extracellular to periplasm (TRP_Ltex)
   L-tryptophan [extracellular space] <=> L-tryptophan [periplasm]

1119. L-tryptophan reversible transport via proton symport, periplasmatic (TRPt2rpp)
   H+ [periplasm] + L-tryptophan [periplasm] <=> H+ [cytosol] + L-tryptophan [cytosol]

1120. thiomethyl-sulphoxide-acetaminophen-glucuronide diffusion extracellular to periplasm (TSACMGLUCtex)
   thiomethyl-sulphoxide-acetaminophen-glucuronide [extracellular space] <=> thiomethyl-sulphoxide-acetaminophen-glucuronide [periplasm]

1121. Glucuronate transport in via proton symport thiomethyl-sulphoxide-acetaminophen-glucuronide, periplasmatic (TSACMGLUCt2pp)
   H+ [periplasm] + thiomethyl-sulphoxide-acetaminophen-glucuronide [periplasm] => H+ [cytosol] + thiomethyl-sulphoxide-acetaminophen-glucuronide [cytosol]

1122. thiosulfate(2-) diffusion extracellular to periplasm (TSULtex)
   thiosulfate(2-) [extracellular space] <=> thiosulfate(2-) [periplasm]

1123. thiosulfate transport via ABC system, periplasmatic (TSULabcpp), EC 3.6.3.25
   ATP [cytosol] + H2O [cytosol] + thiosulfate(2-) [periplasm] => ADP [cytosol] + H+ [cytosol] + phosphate [cytosol] + thiosulfate(2-) [cytosol]

1124. tetradecanoate (n-C14:0) diffusion extracellular to periplasm (TTDCAtex)
   tetradecanoate (n-C14:0) [extracellular space] <=> tetradecanoate (n-C14:0) [periplasm]

1125. Tetradecanoate transport via proton symport, periplasmatic (TTDCAt2pp)
   H+ [periplasm] + tetradecanoate (n-C14:0) [periplasm] => H+ [cytosol] + tetradecanoate (n-C14:0) [cytosol]

1126. L-tyrosine diffusion extracellular to periplasm (TYR_Ltex)
   L-tyrosine [extracellular space] <=> L-tyrosine [periplasm]

1127. L-tyrosine reversible transport via proton symport, periplasmatic (TYRt2rpp)
   H+ [periplasm] + L-tyrosine [periplasm] <=> H+ [cytosol] + L-tyrosine [cytosol]

1128. uracil diffusion extracellular to periplasm (URAtex)
   uracil [extracellular space] <=> uracil [periplasm]

1129. uracil transport in via proton symport, periplasmatic (URAt2pp)
   H+ [periplasm] + uracil [periplasm] => H+ [cytosol] + uracil [cytosol]

1130. Uridine diffusion extracellular to periplasm (URItex)
   Uridine [extracellular space] <=> Uridine [periplasm]

1131. Uridine Transport in via Proton Symport Reversible, periplasmatic (URIt2rpp)
   H+ [periplasm] + Uridine [periplasm] <=> H+ [cytosol] + Uridine [cytosol]

1132. Uridine Transport in via Sodium Symport, periplasmatic (URIt4pp)
   Sodium [periplasm] + Uridine [periplasm] => Sodium [cytosol] + Uridine [cytosol]

1133. L-valine diffusion extracellular to periplasm (VAL_Ltex)
   L-valine [extracellular space] <=> L-valine [periplasm]

1134. L-valine transport via ABC system, periplasmatic (VALabcpp)
   ATP [cytosol] + H2O [cytosol] + L-valine [periplasm] => ADP [cytosol] + H+ [cytosol] + phosphate [cytosol] + L-valine [cytosol]

1135. L-valine reversible transport via proton symport, periplasmatic (VALt2rpp)
   H+ [periplasm] + L-valine [periplasm] <=> H+ [cytosol] + L-valine [cytosol]

1136. Xanthine diffusion extracellular to periplasm (XANtex)
   Xanthine [extracellular space] <=> Xanthine [periplasm]

1137. xanthine transport in via proton symport, periplasmatic (XANt2pp)
   H+ [periplasm] + Xanthine [periplasm] => H+ [cytosol] + Xanthine [cytosol]

1138. aldehydo-D-xylose diffusion extracellular to periplasm (XYL_Dtex)
   aldehydo-D-xylose [extracellular space] <=> aldehydo-D-xylose [periplasm]

1139. D-xylose transport via ABC system, periplasmatic (XYLabcpp)
   ATP [cytosol] + H2O [cytosol] + aldehydo-D-xylose [periplasm] => ADP [cytosol] + H+ [cytosol] + phosphate [cytosol] + aldehydo-D-xylose [cytosol]

1140. D-Xylose Reversible Transport, periplasmatic (XYLtpp)
   aldehydo-D-xylose [periplasm] <=> aldehydo-D-xylose [cytosol]

1141. Zinc diffusion extracellular to periplasm (ZN2tex)
   Zinc [extracellular space] <=> Zinc [periplasm]

1142. zinc transport via ABC system, periplasmatic (ZNabcpp), EC 3.6.3.5
   ATP [cytosol] + H2O [cytosol] + Zinc [periplasm] => ADP [cytosol] + H+ [cytosol] + phosphate [cytosol] + Zinc [cytosol]